One subsystem of GCA_000165735.1 (dienerlab/2026_strain_course), a genome-scale metabolic model of an organism or community that the file does not name: 42 reactions and 3 genes.

reaction | equation | compartment | EC | gene rule | PMID
Succinyl-CoA:acetyl-CoA C-acyltransferase | CoA + 3-Oxoadipyl-CoA => Acetyl-CoA + Succinyl-CoA | cytosol | 2.3.1.16, 2.3.1.9 | GL538208_1_262 | -
(S)-3-Hydroxybutanoyl-CoA:NAD+ oxidoreductase | NAD + (S)-3-Hydroxybutyryl-CoA <=> H+ + NADH + Acetoacetyl-CoA | cytosol | 1.1.1.35 | GL538208_1_500 | -
3-Hydroxypropionyl-CoA hydro-lyase | 3-Hydroxypropanoyl-CoA <=> H2O + Acrylyl-CoA | cytosol | 4.2.1.116 | GL538177_1_31 | -
3-Hydroxyisopentyl-CoA hydro-lyase | 3-Hydroxyisovaleryl-CoA <=> H2O + H+ + Dimethylacryloyl-CoA | cytosol | 4.2.1.17 | GL538177_1_31 | -
(S)-3-Hydroxydodecanoyl-CoA hydro-lyase | (S)-3-Hydroxydodecanoyl-CoA <=> H2O + (2E)-Dodecenoyl-CoA | cytosol | 4.2.1.74 | GL538177_1_31 | -
(2S,3S)-3-Hydroxy-2-methylbutanoyl-CoA hydro-liase | 2-methyl-3-hydroxy-butyryl-CoA <=> H2O + Tiglyl-CoA | cytosol | 4.2.1.150 | GL538177_1_31 | -
Enoyl-CoA-hydratase-1 | H2O + H+ + Tiglyl-CoA <=> 3-Hydroxy-2-methyl-butyryl-CoA | cytosol | 4.2.1.17 | GL538177_1_31 | -
(S)-3-Hydroxyisobutyryl-CoA hydro-lyase | H2O + Methacrylyl-CoA <=> (S)-3-Hydroxyisobutyryl-CoA | cytosol | 4.2.1.150 | GL538177_1_31 | -
(S)-3-Hydroxyhexadecanoyl-CoA:NAD+ oxidoreductase | NAD + (S)-3-Hydroxyhexadecanoyl-CoA <=> H+ + NADH + 3-Oxopalmitoyl-CoA | cytosol | 1.1.1.35 | GL538208_1_500 | -
(S)-3-Hydroxyhexadecanoyl-CoA hydro-lyase | (S)-3-Hydroxyhexadecanoyl-CoA <=> H2O + (2E)-Hexadecenoyl-CoA | cytosol | 4.2.1.74 | GL538177_1_31 | -
(S)-3-Hydroxydodecanoyl-CoA:NAD+ oxidoreductase | NAD + (S)-3-Hydroxydodecanoyl-CoA <=> H+ + NADH + 3-Oxododecanoyl-CoA | cytosol | 1.1.1.35 | GL538208_1_500 | -
(S)-Hydroxydecanoyl-CoA:NAD+ oxidoreductase | NAD + (S)-Hydroxydecanoyl-CoA <=> H+ + NADH + 3-Oxodecanoyl-CoA | cytosol | 1.1.1.35 | GL538208_1_500 | -
(S)-Hydroxydecanoyl-CoA hydro-lyase | (S)-Hydroxydecanoyl-CoA <=> H2O + (2E)-Decenoyl-CoA | cytosol | 4.2.1.74 | GL538177_1_31 | -
(S)-Hydroxyoctanoyl-CoA:NAD+ oxidoreductase | NAD + (S)-Hydroxyoctanoyl-CoA <=> H+ + NADH + 3-Oxooctanoyl-CoA | cytosol | 1.1.1.35 | GL538208_1_500 | -
(S)-Hydroxyoctanoyl-CoA hydro-lyase | (S)-Hydroxyoctanoyl-CoA <=> H2O + (2E)-Octenoyl-CoA | cytosol | 4.2.1.74 | GL538177_1_31 | -
(S)-Hydroxyhexanoyl-CoA:NAD+ oxidoreductase | NAD + (S)-Hydroxyhexanoyl-CoA <=> H+ + NADH + 3-Oxohexanoyl-CoA | cytosol | 1.1.1.35 | GL538208_1_500 | -
(S)-Hydroxyhexanoyl-CoA hydro-lyase | (S)-Hydroxyhexanoyl-CoA <=> H2O + (2E)-Hexenoyl-CoA | cytosol | 4.2.1.74 | GL538177_1_31 | -
3alpha,7alpha,24-trihydroxy-5beta-cholestanoyl-CoA:NAD+ oxidoreductase | NAD + 3alpha,7alpha,24-Trihydroxy-5beta-cholestanoyl-CoA <=> H+ + NADH + 3alpha,7alpha-Dihydroxy-5beta-24-oxocholestanoyl-CoA | cytosol | 1.1.1.35 | GL538208_1_500 | -
3alpha,7alpha,12alpha,24-tetrahydroxy-5beta-cholestanoyl-CoA:NAD+ oxidoreductase | NAD + 3alpha,7alpha,12alpha,24-Tetrahydroxy-5beta-cholestanoyl-CoA <=> H+ + NADH + 3alpha,7alpha,12alpha-Trihydroxy-5beta-24-oxocholestanoyl-CoA | cytosol | 1.1.1.35 | GL538208_1_500 | -
3alpha,7alpha,12alpha,24-tetrahydroxy-5beta-cholestanoyl-CoA:NAD+ oxidoreductase | NAD + (24R,25R)-3alpha,7alpha,12alpha,24-Tetrahydroxy-5beta-cholestan-26- oyl-CoA <=> H+ + NADH + 3alpha,7alpha,12alpha-Trihydroxy-5beta-24-oxocholestanoyl-CoA | cytosol | 1.1.1.35 | GL538208_1_500 | -
(3S)-3-Hydroxyacyl-CoA:NAD+ oxidoreductase | NAD + (Hydroxymethylphenyl)succinyl-CoA <=> H+ + NADH + Benzoylsuccinyl-CoA | cytosol | 1.1.1.35 | GL538208_1_500 | -
cis-2-Methyl-5-isopropylhexa-2,5-dienoyl-CoA hydro-lyase | H2O + cis-2-Methyl-5-isopropylhexa-2,5-dienoyl-CoA <=> 3-Hydroxy-2,6-dimethyl-5-methylene-heptanoyl-CoA | cytosol | 4.2.1.17 | GL538177_1_31 | -
trans-2-Methyl-5-isopropylhexa-2,5-dienoyl-CoA hydro-lyase | H2O + trans-2-Methyl-5-isopropylhexa-2,5-dienoyl-CoA <=> 3-Hydroxy-2,6-dimethyl-5-methylene-heptanoyl-CoA | cytosol | 4.2.1.17 | GL538177_1_31 | -
(S)-3-hydroxyacyl-CoA:NAD+ oxidoreductase | H+ + NADH + 3-Oxoadipyl-CoA => NAD + (3S)-3-Hydroxyadipyl-CoA | cytosol | 1.1.1.35 | GL538208_1_500 | -
(3S)-3-hydroxyacyl-CoA hydro-lyase | H2O + 5-Carboxy-2-pentenoyl-CoA <=> H+ + (3S)-3-Hydroxyadipyl-CoA | cytosol | 4.2.1.17 | GL538177_1_31 | -
(3S)-3-Hydroxyacyl-CoA:NAD+ oxidoreductase | NAD + (S)-3-Hydroxyacyl-CoA <=> H+ + NADH + 3-Oxoacyl-CoA | cytosol | 1.1.1.35 | GL538208_1_500 | -
(3S)-3-Hydroxyacyl-CoA hydro-lyase | (S)-3-Hydroxyacyl-CoA <=> H2O + trans-2-Enoyl-CoA | cytosol | 4.2.1.74 | GL538177_1_31 | -
(3R)-3-Hydroxyacyl-CoA hydro-lyase | (R)-3-Hydroxyacyl-CoA <=> H2O + cis-2,3-Dehydroacyl-CoA | cytosol | 4.2.1.17 | GL538177_1_31 | -
(S)-3-Hydroxytetradecanoyl-CoA:NAD+ oxidoreductase | H+ + NADH + 3-Oxotetradecanoyl-CoA => NAD + (S)-3-Hydroxytetradecanoyl-CoA | cytosol | 1.1.1.35 | GL538208_1_500 | -
(S)-3-Hydroxytetradecanoyl-CoA hydro-lyase | (S)-3-Hydroxytetradecanoyl-CoA <=> H2O + (2E)-Tetradecenoyl-CoA | cytosol | 4.2.1.74 | GL538177_1_31 | -
rxn07679 | 3-Hydroxy-OPC8-CoA <=> H2O + trans-2-Enoyl-OPC8-CoA | cytosol | 4.2.1.74 | GL538177_1_31 | -
rxn07680 | NAD + 3-Hydroxy-OPC8-CoA <=> H+ + NADH + 3-Oxo-OPC8-CoA | cytosol | 1.1.1.35 | GL538208_1_500 | -
rxn07683 | 3-Hydroxy-OPC6-CoA <=> H2O + trans-2-Enoyl-OPC6-CoA | cytosol | 4.2.1.74 | GL538177_1_31 | -
rxn07684 | NAD + 3-Hydroxy-OPC6-CoA <=> H+ + NADH + 3-Oxo-OPC6-CoA | cytosol | 1.1.1.35 | GL538208_1_500 | -
rxn07687 | 3-Hydroxy-OPC4-CoA <=> H2O + trans-2-Enoyl-OPC4-CoA | cytosol | 4.2.1.74 | GL538177_1_31 | -
rxn07688 | NAD + 3-Hydroxy-OPC4-CoA <=> H+ + NADH + 3-Oxo-OPC4-CoA | cytosol | 1.1.1.35 | GL538208_1_500 | -
3-hydroxy-5-methylhex-4-enoyl-CoA hydro-lyase | H2O + (2E)-5-Methylhexa-2,4-dienoyl-CoA <=> 3-Hydroxy-5-methylhex-4-enoyl-CoA | cytosol | 4.2.1.17 | GL538177_1_31 | -
3-hydroxy-5-methylhex-4-enoyl-CoA:NAD+ oxidoreductase | NAD + 3-Hydroxy-5-methylhex-4-enoyl-CoA <=> H+ + NADH + 5-Methyl-3-oxo-4-hexenoyl-CoA | cytosol | 1.1.1.35 | GL538208_1_500 | -
3-hydroxyacyl-CoA dehydratase (3-hydroxyoctadecanoyl-CoA) | (S)-3-Hydroxyoctadecanoyl-CoA <=> H2O + (2E)-Octadecenoyl-CoA | cytosol | 4.2.1.17 | GL538177_1_31 | -
3-hydroxyacyl-CoA dehydrogenase (3-oxooctadecanoyl-CoA) | NAD + (S)-3-Hydroxyoctadecanoyl-CoA => H+ + NADH + 3-Oxostearoyl-CoA | cytosol | 1.1.1.35 | GL538208_1_500 | -
Enoyl-CoA hydratase | H2O + H+ + Methacrylyl-CoA <=> 3-Hydroxyisobutyryl-CoA | cytosol | 4.2.1.17 | GL538177_1_31 | -
3-Hydroxy-2-methylpropanoate:NAD+ oxidoreductase | NAD + (2R)-3-hydroxy-2-methylpropanoate <=> H+ + NADH + (2S)-2-methyl-3-oxopropanoate | cytosol | 1.1.1.35 | GL538208_1_500 | -

Subsystem: phenylacetate degradation I (aerobic)